CS_bin_14_pep (JianfengLiu1/Biohydrogen_GEMs_iMeta): Aromatic Compound degradation
Organism: an organism or community that the file does not name
5 reactions.
The model file names no subsystems; reactions are grouped by the subsystem or pathway that their identifiers have in BiGG, VMH, KEGG or MetaCyc, so a group may be only a fragment of its pathway.

1. Benzoate CoA ligase, EC 6.2.1.25
   ATP + Benzoate + CoA + 4 H+ → AMP + Benzoyl-CoA + Diphosphate  (cytosol)

2. Benzoylsuccinyl-CoA thiolase
   CoA + 4 H+ + O-Succinylbenzoyl-CoA ⇌ Benzoyl-CoA + Succinyl-CoA  (cytosol)

3. Succinyl:4-hydroxybenzoate CoA transferase
   4-Hydroxybenzoate + Succinyl-CoA ⇌ 4 hydroxybenoyl CoA + Succinate  (cytosol)

4. 4-hydroxybenzoylCoA reducatse
   4 hydroxybenoyl CoA + Ferredoxin (reduced form 4:2) + 6 H+ → Ferredoxin (oxidized form 4:2) + Benzoyl-CoA + H2O  (cytosol)

5. 4-hydroxybenzaldehyde dehydrogenase, EC 1.2.1.28, 1.2.1.64
   4-Hydroxybenzaldehyde + H2O + NAD+ → 4-Hydroxybenzoate + 2 H+ + NADH  (cytosol)